One subsystem of Path2Models BMID000000141116, a genome-scale metabolic model of Thermotoga neapolitana (strain ATCC 49049 / DSM 4359 / NS-E): 5 reactions and 5 genes.
The model assigns no subsystems; reactions are grouped by the KEGG pathway of their KEGG reaction, so a group may be only a fragment of its pathway. Arrows are two-way because the pipeline did not curate directions.

1. R07764, EC 4.2.1.134
   H2O + (2E)-Octadecenoyl-[acp] <-> 3-Hydroxyoctadecanoyl-[acp]  (intracellular)
   Genes: CTN_1777

2. R07763, EC 1.1.1.100
   H(+) + 3-Oxostearoyl-[acp] + NADPH <-> 3-Hydroxyoctadecanoyl-[acp] + NADP(+)  (intracellular)
   Genes: CTN_0912 or CTN_1406

3. R07759, EC 1.1.1.-, 1.1.1.211, 1.1.1.330
   H(+) + 3-oxooctadecanoyl-CoA(4-) + NADPH <-> 3-hydroxyoctadecanoyl-CoA(4-) + NADP(+)  (intracellular)
   Genes: CTN_0912 or CTN_1406

4. R07762, EC 2.3.1.179, 2.3.1.199, 2.3.1.41
   CO(2) + 3-Oxostearoyl-[acp] + holo-[acyl-carrier protein] <-> carboxyacetyl-[acyl-carrier protein] + palmitoyl-[acyl-carrier protein]  (intracellular)
   Genes: CTN_1776

5. R07765, EC 1.3.1.93
   H(+) + NADH(2-) + (2E)-Octadecenoyl-[acp] <-> Octadecanoyl-[acyl-carrier protein] + NAD(+)  (intracellular)
   Genes: CTN_1778

Genes: CTN_1777, CTN_1776, CTN_0912, CTN_1406, CTN_1778

Subsystem: Biosynthesis of unsaturated fatty acids